Results_151012_glucose_0.25_iMM904_NADcorrected_1127_FTHFLm (tlawrence3/Tasmanian-Devil): Threonine and Lysine Metabolism
Organism: Saccharomyces cerevisiae S288C
11 reactions and 9 genes.
The model file names no subsystems; reactions are grouped by the subsystem or pathway that their identifiers have in BiGG, VMH, KEGG or MetaCyc, so a group may be only a fragment of its pathway.

1. L aminoadipate semialdehyde dehydrogenase  NADPH (R_AASAD1), EC 1.2.1.95, 1.2.1.
   L 2 Aminoadipate + ATP + H + Nicotinamide adenine dinucleotide phosphate reduced → L 2 Aminoadipate 6 semialdehyde + AMP + NADP+ + Diphosphate  (cytosol)
   Genes: LYS2 and LYS5

2. Saccharopine dehydrogenase  NADP  L glutamate forming (R_SACCD1), EC 1.5.1.10, 1.5.1.9
   L 2 Aminoadipate 6 semialdehyde + L_Glutamate + H + Nicotinamide adenine dinucleotide phosphate reduced ⇌ H2O + NADP+ + L_Saccharopine  (cytosol)
   Genes: LYS9

3. Saccharopine dehydrogenase  NAD  L lysine forming (R_SACCD2), EC 1.5.1.7
   H2O + NAD+ + L_Saccharopine ⇌ 2_Oxoglutarate + H + L_Lysine + Nicotinamide adenine dinucleotide reduced  (cytosol)
   Genes: LYS1

4. L aminoadipate semialdehyde dehydrogenase  NADH (R_AASAD2), EC 1.2.1.31
   L 2 Aminoadipate + ATP + H + Nicotinamide adenine dinucleotide reduced → L 2 Aminoadipate 6 semialdehyde + AMP + NAD+ + Diphosphate  (cytosol)
   Genes: LYS2 and LYS5

5. Homoserine kinase (R_HSK), EC 2.7.1.39
   ATP + L_Homoserine → ADP + H + O Phospho L homoserine  (cytosol)
   Genes: THR1

6. Threonine synthase (R_THRS), EC 4.2.3.1
   H2O + O Phospho L homoserine → Phosphate + L_Threonine  (cytosol)
   Genes: THR4

7. 2 methylcitrate dehydratase  mitochondrial (R_MCITDm)
   2 Hydroxybutane 1 2 4 tricarboxylate ⇌ But 1 ene 1 2 4 tricarboxylate + H2O  (mitochondrion)

8. Homoacontinate hydratase  mitochondrial (R_HACNHm), EC 4.2.1.114, 4.2.1.36
   But 1 ene 1 2 4 tricarboxylate + H2O ⇌ Homoisocitrate  (mitochondrion)
   Genes: LYS4

9. Homoisocitrate dehydrogenase (R_HICITDm), EC 1.1.1.155, 1.1.1.286, 1.1.1.87
   Homoisocitrate + NAD+ ⇌ H + Nicotinamide adenine dinucleotide reduced + Oxaloglutarate  (mitochondrion)
   Genes: LYS12

10. Non enzymatic reaction (R_OXAGm), EC 1.1.1.286, 1.1.1.87
   H + Oxaloglutarate ⇌ 2_Oxoadipate + CO2  (mitochondrion)

11. L threonine deaminase  mitochondrial (R_THRD_Lm), EC 4.3.1.19
   L_Threonine → 2_Oxobutanoate + Ammonium  (mitochondrion)
   Genes: ILV1

Genes: LYS2, LYS5, LYS4, LYS12, THR1, LYS9, LYS1, ILV1, THR4